modelPP_COL (edkerk/pcSecYeastSpecies): Transport (part 18 of 31)
Organism: Komagataella phaffii GS115
6211 reactions and 186 genes.
The model file names no subsystems; reactions are grouped by the subsystem or pathway that their identifiers have in BiGG, VMH, KEGG or MetaCyc, so a group may be only a fragment of its pathway.

- PAS_chr3_0198_COP_coated [endoplasmic reticulum] => PAS_chr3_0198_COP_coated [cytoplasm]. PAS_chr3_0198_COPII_common_ERGLA_Sec12p_Sar1p_Sec23p_Sec24p_Erv29p COPII formation, no gene assigned.
- H2O [cytoplasm] + GTP [cytoplasm] + PAS_chr3_0198_COP_coated [cytoplasm] => H+ [cytoplasm] + Phosphate [cytoplasm] + GDP [cytoplasm] + PAS_chr3_0198 [Golgi]. PAS_chr3_0198_COPII_common_ERGLA_Ypt1p_Uso1p_bug1p_Bet3p_Bet5p_Trs20p_Trs23p_Trs31p_Trs33p COPII fusion, no gene assigned.
- 2 H2O [cytoplasm] + 2 GTP [cytoplasm] + PAS_chr3_0198_mature [Golgi] => 2 H+ [cytoplasm] + 2 Phosphate [cytoplasm] + 2 GDP [cytoplasm] + PAS_chr3_0198_mature_COPI_G1 [cytoplasm]. PAS chr3 0198 mature GLER COPI formation Arf1p Gea2p Rer1p Erd2p Cop1p Sec26p Sec27p Sec21p Ret2p Sec28p Ret3p, no gene assigned.
- PAS_chr3_0198_mature_COPI_G1 [cytoplasm] => PAS_chr3_0198_mature [endoplasmic reticulum]. PAS chr3 0198 mature GLER COPI uncoating and fission Rer1p Ret2p Cop1p Sec27p Sec21p Bet1p, no gene assigned.
- PAS_chr3_0198_mature [endoplasmic reticulum] => PAS_chr3_0198_folding [endoplasmic reticulum membrane]. PAS_chr3_0198_mature_GLER3_final demand, no gene assigned.
- PAS_chr3_0198_folding [endoplasmic reticulum membrane] => DEDOLPP_no_1_fwd_complex [cytoplasm]. DEDOLPP_no_1_fwd_complex_formation, no gene assigned.
- PAS_chr3_0198_folding [endoplasmic reticulum membrane] => LPP_PP_no_2_fwd_complex [cytoplasm]. LPP_PP_no_2_fwd_complex_formation, no gene assigned.
- PAS_chr3_0198_folding [endoplasmic reticulum membrane] => DAGPYP_PP_no_2_fwd_complex [cytoplasm]. DAGPYP_PP_no_2_fwd_complex_formation, no gene assigned.
- 10 H2O [cytoplasm] + 10 ATP [cytoplasm] + PAS_chr3_0215_translocate_3 [cytoplasm] => 10 H+ [cytoplasm] + 10 Phosphate [cytoplasm] + 10 ADP [cytoplasm] + PAS_chr3_0215 [endoplasmic reticulum]. PAS_chr3_0215_Post_translation_PSTA_sec_BIP_NEFS_complex, no gene assigned.
- H2O [cytoplasm] + PAS_chr3_0215_translocate_3 [cytoplasm] => PAS_chr3_0215 [endoplasmic reticulum] + PAS_chr3_0215_sp [endoplasmic reticulum]. PAS_chr3_0215_Signal peptidase, no gene assigned.
- PAS_chr3_0215_sp [endoplasmic reticulum] => PAS_chr3_0215_sp [cytoplasm]. PAS_chr3_0215_export sp to cytosol, no gene assigned.
- 8 Ubiquitin_for_Transfer [cytoplasm] + PAS_chr3_0215_misf_G5 [endoplasmic reticulum] => 8 Ubiquitin [cytoplasm] + PAS_chr3_0215_misf_G6 [cytoplasm]. PAS_chr3_0215_Survaliancecplx formation of misfoled protein_Yos9p_Hrd1p_Hrd3p, no gene assigned.
- PAS_chr3_0215_COP_coated [endoplasmic reticulum] => PAS_chr3_0215_COP_coated [cytoplasm]. PAS_chr3_0215_COPII_common_ERGLA_Sec12p_Sar1p_Sec23p_Sec24p_Erv29p COPII formation, no gene assigned.
- H2O [cytoplasm] + GTP [cytoplasm] + PAS_chr3_0215_COP_coated [cytoplasm] => H+ [cytoplasm] + Phosphate [cytoplasm] + GDP [cytoplasm] + PAS_chr3_0215 [Golgi]. PAS_chr3_0215_COPII_common_ERGLA_Ypt1p_Uso1p_bug1p_Bet3p_Bet5p_Trs20p_Trs23p_Trs31p_Trs33p COPII fusion, no gene assigned.
- PAS_chr3_0215_mature [Golgi] => PAS_chr3_0215_folding [Golgi membrane]. PAS chr3 0215 mature transportFromGolgiToOthercompartment, no gene assigned.
- PAS_chr3_0215_folding [Golgi membrane] => OPMT1_no_6_fwd_complex [cytoplasm]. OPMT1_no_6_fwd_complex_formation, no gene assigned.
- PAS_chr3_0215_folding [Golgi membrane] => OPMT2_no_6_fwd_complex [cytoplasm]. OPMT2_no_6_fwd_complex_formation, no gene assigned.
- 12 H2O [cytoplasm] + 12 ATP [cytoplasm] + PAS_chr3_0218_translocate_3 [cytoplasm] => 12 H+ [cytoplasm] + 12 Phosphate [cytoplasm] + 12 ADP [cytoplasm] + PAS_chr3_0218 [endoplasmic reticulum]. PAS_chr3_0218_Post_translation_PSTA_sec_BIP_NEFS_complex, no gene assigned.
- H2O [cytoplasm] + PAS_chr3_0218_translocate_3 [cytoplasm] => PAS_chr3_0218 [endoplasmic reticulum] + PAS_chr3_0218_sp [endoplasmic reticulum]. PAS_chr3_0218_Signal peptidase, no gene assigned.
- PAS_chr3_0218_sp [endoplasmic reticulum] => PAS_chr3_0218_sp [cytoplasm]. PAS_chr3_0218_export sp to cytosol, no gene assigned.
- 8 Ubiquitin_for_Transfer [cytoplasm] + PAS_chr3_0218_misf_G5 [endoplasmic reticulum] => 8 Ubiquitin [cytoplasm] + PAS_chr3_0218_misf_G6 [cytoplasm]. PAS_chr3_0218_ERADM_sec_Sbh1p_Sss1p_Ssh1p_Cdc48p_Ubx2p_Ufd1p_Npl4p_complex, no gene assigned.
- PAS_chr3_0218_COP_coated [endoplasmic reticulum] => PAS_chr3_0218_COP_coated [cytoplasm]. PAS_chr3_0218_COPII_common_ERGLA_Sec12p_Sar1p_Sec23p_Sec24p_Erv29p COPII formation, no gene assigned.
- H2O [cytoplasm] + GTP [cytoplasm] + PAS_chr3_0218_COP_coated [cytoplasm] => H+ [cytoplasm] + Phosphate [cytoplasm] + GDP [cytoplasm] + PAS_chr3_0218 [Golgi]. PAS_chr3_0218_COPII_common_ERGLA_Ypt1p_Uso1p_bug1p_Bet3p_Bet5p_Trs20p_Trs23p_Trs31p_Trs33p COPII fusion, no gene assigned.
- 2 H2O [cytoplasm] + 2 GTP [cytoplasm] + PAS_chr3_0218_mature [Golgi] => 2 H+ [cytoplasm] + 2 Phosphate [cytoplasm] + 2 GDP [cytoplasm] + PAS_chr3_0218_mature_COPI_G1 [cytoplasm]. PAS chr3 0218 mature GLER COPI formation Arf1p Gea2p Rer1p Erd2p Cop1p Sec26p Sec27p Sec21p Ret2p Sec28p Ret3p, no gene assigned.
- PAS_chr3_0218_mature_COPI_G1 [cytoplasm] => PAS_chr3_0218_mature [endoplasmic reticulum]. PAS chr3 0218 mature GLER COPI uncoating and fission Rer1p Ret2p Cop1p Sec27p Sec21p Bet1p, no gene assigned.
- PAS_chr3_0218_mature [endoplasmic reticulum] => PAS_chr3_0218_folding [endoplasmic reticulum membrane]. PAS_chr3_0218_mature_GLER3_final demand, no gene assigned.
- PAS_chr3_0218_folding [endoplasmic reticulum membrane] => TRIGS_PP_no_2_fwd_complex [cytoplasm]. TRIGS_PP_no_2_fwd_complex_formation, no gene assigned.
- PAS_chr3_0218_folding [endoplasmic reticulum membrane] => TAGL_PP_no_2_fwd_complex [cytoplasm]. TAGL_PP_no_2_fwd_complex_formation, no gene assigned.
- 6 H2O [cytoplasm] + 6 ATP [cytoplasm] + PAS_chr3_0222_translocate_3 [cytoplasm] => 6 H+ [cytoplasm] + 6 Phosphate [cytoplasm] + 6 ADP [cytoplasm] + PAS_chr3_0222 [endoplasmic reticulum]. PAS_chr3_0222_Post_translation_PSTA_sec_BIP_NEFS_complex, no gene assigned.
- H2O [cytoplasm] + PAS_chr3_0222_translocate_3 [cytoplasm] => PAS_chr3_0222 [endoplasmic reticulum] + PAS_chr3_0222_sp [endoplasmic reticulum]. PAS_chr3_0222_Signal peptidase, no gene assigned.
- PAS_chr3_0222_sp [endoplasmic reticulum] => PAS_chr3_0222_sp [cytoplasm]. PAS_chr3_0222_export sp to cytosol, no gene assigned.
- 8 Ubiquitin_for_Transfer [cytoplasm] + PAS_chr3_0222_OG_M1_misf_G5 [endoplasmic reticulum] => 8 Ubiquitin [cytoplasm] + PAS_chr3_0222_OG_M1_misf_G6 [cytoplasm]. PAS chr3 0222 OG M1 ERADM sec Sbh1p Sss1p Ssh1p Cdc48p Ubx2p Ufd1p Npl4p complex, no gene assigned.
- PAS_chr3_0222_OG_M1_misf_G6 [cytoplasm] => D-Mannose [endoplasmic reticulum] + PAS_chr3_0222_misfolding [cytoplasm]. PAS chr3 0222 OG M1 ERAD sec Dsk2p Rad23p Png1p Uba1p complex, no gene assigned.
- PAS_chr3_0222_OG_M1_COP_coated [endoplasmic reticulum] => PAS_chr3_0222_OG_M1_COP_coated [cytoplasm]. PAS_chr3_0222_OG_M1_COPII_common_ERGLA_Sec12p_Sar1p_Sec23p_Sec24p_Erv29p COPII formation, no gene assigned.
- H2O [cytoplasm] + GTP [cytoplasm] + PAS_chr3_0222_OG_M1_COP_coated [cytoplasm] => H+ [cytoplasm] + Phosphate [cytoplasm] + GDP [cytoplasm] + PAS_chr3_0222_OG_M1 [Golgi]. PAS_chr3_0222_OG_M1_COPII_common_ERGLA_Ypt1p_Uso1p_bug1p_Bet3p_Bet5p_Trs20p_Trs23p_Trs31p_Trs33p COPII fusion, no gene assigned.
- 2 H2O [cytoplasm] + 2 GTP [cytoplasm] + PAS_chr3_0222_OG_M1_GOG_G1_mature [Golgi] => 2 H+ [cytoplasm] + 2 Phosphate [cytoplasm] + 2 GDP [cytoplasm] + PAS_chr3_0222_OG_M1_GOG_G1_mature_COPI_G1 [cytoplasm]. PAS chr3 0222 OG M1 GOG G1 mature GLER COPI formation Arf1p Gea2p Rer1p Erd2p Cop1p Sec26p Sec27p Sec21p Ret2p Sec28p Ret3p, no gene assigned.
- PAS_chr3_0222_OG_M1_GOG_G1_mature_COPI_G1 [cytoplasm] => PAS_chr3_0222_mature [endoplasmic reticulum]. PAS chr3 0222 OG M1 GOG G1 mature GLER COPI uncoating and fission Rer1p Ret2p Cop1p Sec27p Sec21p Bet1p, no gene assigned.
- PAS_chr3_0222_mature [endoplasmic reticulum] => PAS_chr3_0222_folding [endoplasmic reticulum membrane]. PAS_chr3_0222_OG_M1_GOG_G1_mature_GLER3_final demand, no gene assigned.
- PAS_chr3_0222_folding [endoplasmic reticulum membrane] => FAE3_14_no_1_fwd_complex [cytoplasm]. FAE3_14_no_1_fwd_complex_formation, no gene assigned.
- PAS_chr3_0222_folding [endoplasmic reticulum membrane] => FAE3_16_no_1_fwd_complex [cytoplasm]. FAE3_16_no_1_fwd_complex_formation, no gene assigned.
- PAS_chr3_0222_folding [endoplasmic reticulum membrane] => FAE3_18_no_1_fwd_complex [cytoplasm]. FAE3_18_no_1_fwd_complex_formation, no gene assigned.
- PAS_chr3_0222_folding [endoplasmic reticulum membrane] => FAE3_20_no_1_fwd_complex [cytoplasm]. FAE3_20_no_1_fwd_complex_formation, no gene assigned.
- PAS_chr3_0222_folding [endoplasmic reticulum membrane] => FAE3_22_no_1_fwd_complex [cytoplasm]. FAE3_22_no_1_fwd_complex_formation, no gene assigned.
- PAS_chr3_0222_folding [endoplasmic reticulum membrane] => FAE3_24_no_1_fwd_complex [cytoplasm]. FAE3_24_no_1_fwd_complex_formation, no gene assigned.
- PAS_chr3_0222_folding [endoplasmic reticulum membrane] => FAE3_26_no_1_fwd_complex [cytoplasm]. FAE3_26_no_1_fwd_complex_formation, no gene assigned.
- PAS_chr3_0225_peptide [cytoplasm] => PAS_chr3_0225_peptide [peroxisome]. Importing PAS_chr3_0225 into p, no gene assigned.
- PAS_chr3_0225_subunit [peroxisome] => PAS_chr3_0225_subunit [cytoplasm]. export PAS_chr3_0225 subunit from p, no gene assigned.
- PAS_chr3_0226_peptide [cytoplasm] => PAS_chr3_0226_peptide [vacuolar membrane]. Importing PAS_chr3_0226 into vm, no gene assigned.
- PAS_chr3_0226_subunit [vacuolar membrane] => PAS_chr3_0226_subunit [cytoplasm]. export PAS_chr3_0226 subunit from vm, no gene assigned.
- 8 H2O [cytoplasm] + 8 ATP [cytoplasm] + PAS_chr3_0236_translocate_3 [cytoplasm] => 8 H+ [cytoplasm] + 8 Phosphate [cytoplasm] + 8 ADP [cytoplasm] + PAS_chr3_0236 [endoplasmic reticulum]. PAS_chr3_0236_Post_translation_PSTA_sec_BIP_NEFS_complex, no gene assigned.
- H2O [cytoplasm] + PAS_chr3_0236_translocate_3 [cytoplasm] => PAS_chr3_0236 [endoplasmic reticulum] + PAS_chr3_0236_sp [endoplasmic reticulum]. PAS_chr3_0236_Signal peptidase, no gene assigned.
- PAS_chr3_0236_sp [endoplasmic reticulum] => PAS_chr3_0236_sp [cytoplasm]. PAS_chr3_0236_export sp to cytosol, no gene assigned.
- 8 Ubiquitin_for_Transfer [cytoplasm] + PAS_chr3_0236_misf_G5 [endoplasmic reticulum] => 8 Ubiquitin [cytoplasm] + PAS_chr3_0236_misf_G6 [cytoplasm]. PAS_chr3_0236_ERADM_sec_Sbh1p_Sss1p_Ssh1p_Cdc48p_Ubx2p_Ufd1p_Npl4p_complex, no gene assigned.
- PAS_chr3_0236_COP_coated [endoplasmic reticulum] => PAS_chr3_0236_COP_coated [cytoplasm]. PAS_chr3_0236_COPII_common_ERGLA_Sec12p_Sar1p_Sec23p_Sec24p_Erv29p COPII formation, no gene assigned.
- H2O [cytoplasm] + GTP [cytoplasm] + PAS_chr3_0236_COP_coated [cytoplasm] => H+ [cytoplasm] + Phosphate [cytoplasm] + GDP [cytoplasm] + PAS_chr3_0236 [Golgi]. PAS_chr3_0236_COPII_common_ERGLA_Ypt1p_Uso1p_bug1p_Bet3p_Bet5p_Trs20p_Trs23p_Trs31p_Trs33p COPII fusion, no gene assigned.
- 2 H2O [cytoplasm] + 2 GTP [cytoplasm] + PAS_chr3_0236_mature [Golgi] => 2 H+ [cytoplasm] + 2 Phosphate [cytoplasm] + 2 GDP [cytoplasm] + PAS_chr3_0236_mature_COPI_G1 [cytoplasm]. PAS chr3 0236 mature GLER COPI formation Arf1p Gea2p Rer1p Erd2p Cop1p Sec26p Sec27p Sec21p Ret2p Sec28p Ret3p, no gene assigned.
- PAS_chr3_0236_mature_COPI_G1 [cytoplasm] => PAS_chr3_0236_mature [endoplasmic reticulum]. PAS chr3 0236 mature GLER COPI uncoating and fission Rer1p Ret2p Cop1p Sec27p Sec21p Bet1p, no gene assigned.
- PAS_chr3_0236_mature [endoplasmic reticulum] => PAS_chr3_0236_folding [endoplasmic reticulum membrane]. PAS_chr3_0236_mature_GLER3_final demand, no gene assigned.
- PAS_chr3_0236_folding [endoplasmic reticulum membrane] => FAE1_22_no_2_fwd_complex [cytoplasm]. FAE1_22_no_2_fwd_complex_formation, no gene assigned.
- PAS_chr3_0236_folding [endoplasmic reticulum membrane] => FAE1_24_no_2_fwd_complex [cytoplasm]. FAE1_24_no_2_fwd_complex_formation, no gene assigned.
- PAS_chr3_0236_folding [endoplasmic reticulum membrane] => FAE1_26_no_1_fwd_complex [cytoplasm]. FAE1_26_no_1_fwd_complex_formation, no gene assigned.
- PAS_chr3_0244_peptide [cytoplasm] => PAS_chr3_0244_peptide [nucleus]. Importing PAS_chr3_0244 into n, no gene assigned.
- PAS_chr3_0244_subunit [nucleus] => PAS_chr3_0244_subunit [cytoplasm]. export PAS_chr3_0244 subunit from n, no gene assigned.
- 11 H2O [cytoplasm] + 11 ATP [cytoplasm] + PAS_chr3_0252_translocate_3 [cytoplasm] => 11 H+ [cytoplasm] + 11 Phosphate [cytoplasm] + 11 ADP [cytoplasm] + PAS_chr3_0252 [endoplasmic reticulum]. PAS_chr3_0252_Post_translation_PSTA_sec_BIP_NEFS_complex, no gene assigned.
- H2O [cytoplasm] + PAS_chr3_0252_translocate_3 [cytoplasm] => PAS_chr3_0252 [endoplasmic reticulum] + PAS_chr3_0252_sp [endoplasmic reticulum]. PAS_chr3_0252_Signal peptidase, no gene assigned.
- PAS_chr3_0252_sp [endoplasmic reticulum] => PAS_chr3_0252_sp [cytoplasm]. PAS_chr3_0252_export sp to cytosol, no gene assigned.
- 8 Ubiquitin_for_Transfer [cytoplasm] + PAS_chr3_0252_M9_misf_G5 [endoplasmic reticulum] => 8 Ubiquitin [cytoplasm] + PAS_chr3_0252_M9_misf_G6 [cytoplasm]. PAS chr3 0252 M9 ERADM sec Sbh1p Sss1p Ssh1p Cdc48p Ubx2p Ufd1p Npl4p complex, no gene assigned.
- PAS_chr3_0252_M9_misf_G6 [cytoplasm] => 2 N-Acetyl-D-glucosamine 1-phosphate [cytoplasm] + 7 D-Mannose [endoplasmic reticulum] + PAS_chr3_0252_misfolding [cytoplasm]. PAS chr3 0252 M9 ERAD sec Dsk2p Rad23p Png1p Uba1p complex, no gene assigned.
- PAS_chr3_0252_M8_COP_coated [endoplasmic reticulum] => PAS_chr3_0252_M8_COP_coated [cytoplasm]. PAS_chr3_0252_M8_COPII_common_ERGLA_Sec12p_Sar1p_Sec23p_Sec24p_Erv29p COPII formation, no gene assigned.
- H2O [cytoplasm] + GTP [cytoplasm] + PAS_chr3_0252_M8_COP_coated [cytoplasm] => H+ [cytoplasm] + Phosphate [cytoplasm] + GDP [cytoplasm] + PAS_chr3_0252_M8 [Golgi]. PAS_chr3_0252_M8_COPII_common_ERGLA_Ypt1p_Uso1p_bug1p_Bet3p_Bet5p_Trs20p_Trs23p_Trs31p_Trs33p COPII fusion, no gene assigned.
- 2 H2O [cytoplasm] + 2 GTP [cytoplasm] + PAS_chr3_0252_M8_GNG_G4_mature [Golgi] => 2 H+ [cytoplasm] + 2 Phosphate [cytoplasm] + 2 GDP [cytoplasm] + PAS_chr3_0252_M8_GNG_G4_mature_COPI_G1 [cytoplasm]. PAS chr3 0252 M8 GNG G4 mature GLER COPI formation Arf1p Gea2p Rer1p Erd2p Cop1p Sec26p Sec27p Sec21p Ret2p Sec28p Ret3p, no gene assigned.
- PAS_chr3_0252_M8_GNG_G4_mature_COPI_G1 [cytoplasm] => PAS_chr3_0252_mature [endoplasmic reticulum]. PAS chr3 0252 M8 GNG G4 mature GLER COPI uncoating and fission Rer1p Ret2p Cop1p Sec27p Sec21p Bet1p, no gene assigned.
- PAS_chr3_0252_mature [endoplasmic reticulum] => PAS_chr3_0252_folding [endoplasmic reticulum membrane]. PAS_chr3_0252_M8_GNG_G4_mature_GLER3_final demand, no gene assigned.
- PAS_chr3_0252_folding [endoplasmic reticulum membrane] => ZYMSTESTH_PP_no_1_fwd_complex [cytoplasm]. ZYMSTESTH_PP_no_1_fwd_complex_formation, no gene assigned.
- PAS_chr3_0252_folding [endoplasmic reticulum membrane] => EPISTESTH_PP_no_1_fwd_complex [cytoplasm]. EPISTESTH_PP_no_1_fwd_complex_formation, no gene assigned.
- PAS_chr3_0252_folding [endoplasmic reticulum membrane] => ERGSTESTH_PP_no_1_fwd_complex [cytoplasm]. ERGSTESTH_PP_no_1_fwd_complex_formation, no gene assigned.
- PAS_chr3_0252_folding [endoplasmic reticulum membrane] => FECOSTESTH_PP_no_1_fwd_complex [cytoplasm]. FECOSTESTH_PP_no_1_fwd_complex_formation, no gene assigned.
- PAS_chr3_0252_folding [endoplasmic reticulum membrane] => LANOSTESTH_PP_no_1_fwd_complex [cytoplasm]. LANOSTESTH_PP_no_1_fwd_complex_formation, no gene assigned.
- PAS_chr3_0255_peptide [cytoplasm] => PAS_chr3_0255_peptide [mitochondrion]. Importing PAS_chr3_0255 into m, no gene assigned.
- PAS_chr3_0255_subunit [mitochondrion] => PAS_chr3_0255_subunit [cytoplasm]. export PAS_chr3_0255 subunit from m, no gene assigned.
- PAS_chr3_0264_peptide [cytoplasm] => PAS_chr3_0264_peptide [mitochondrion]. Importing PAS_chr3_0264 into m, no gene assigned.
- PAS_chr3_0264_subunit [mitochondrion] => PAS_chr3_0264_subunit [cytoplasm]. export PAS_chr3_0264 subunit from m, no gene assigned.
- 14 H2O [cytoplasm] + 14 ATP [cytoplasm] + PAS_chr3_0271_translocate_3 [cytoplasm] => 14 H+ [cytoplasm] + 14 Phosphate [cytoplasm] + 14 ADP [cytoplasm] + PAS_chr3_0271 [endoplasmic reticulum]. PAS_chr3_0271_Post_translation_PSTA_sec_BIP_NEFS_complex, no gene assigned.
- H2O [cytoplasm] + PAS_chr3_0271_translocate_3 [cytoplasm] => PAS_chr3_0271 [endoplasmic reticulum] + PAS_chr3_0271_sp [endoplasmic reticulum]. PAS_chr3_0271_Signal peptidase, no gene assigned.
- PAS_chr3_0271_sp [endoplasmic reticulum] => PAS_chr3_0271_sp [cytoplasm]. PAS_chr3_0271_export sp to cytosol, no gene assigned.
- 8 Ubiquitin_for_Transfer [cytoplasm] + PAS_chr3_0271_misf_G5 [endoplasmic reticulum] => 8 Ubiquitin [cytoplasm] + PAS_chr3_0271_misf_G6 [cytoplasm]. PAS_chr3_0271_ERADM_sec_Sbh1p_Sss1p_Ssh1p_Cdc48p_Ubx2p_Ufd1p_Npl4p_complex, no gene assigned.
- PAS_chr3_0271_COP_coated [endoplasmic reticulum] => PAS_chr3_0271_COP_coated [cytoplasm]. PAS_chr3_0271_COPII_common_ERGLA_Sec12p_Sar1p_Sec23p_Sec24p_Erv29p COPII formation, no gene assigned.
- H2O [cytoplasm] + GTP [cytoplasm] + PAS_chr3_0271_COP_coated [cytoplasm] => H+ [cytoplasm] + Phosphate [cytoplasm] + GDP [cytoplasm] + PAS_chr3_0271 [Golgi]. PAS_chr3_0271_COPII_common_ERGLA_Ypt1p_Uso1p_bug1p_Bet3p_Bet5p_Trs20p_Trs23p_Trs31p_Trs33p COPII fusion, no gene assigned.
- 2 H2O [cytoplasm] + 2 GTP [cytoplasm] + PAS_chr3_0271_mature [Golgi] => 2 H+ [cytoplasm] + 2 Phosphate [cytoplasm] + 2 GDP [cytoplasm] + PAS_chr3_0271_mature_COPI_G1 [cytoplasm]. PAS chr3 0271 mature GLER COPI formation Arf1p Gea2p Rer1p Erd2p Cop1p Sec26p Sec27p Sec21p Ret2p Sec28p Ret3p, no gene assigned.
- PAS_chr3_0271_mature_COPI_G1 [cytoplasm] => PAS_chr3_0271_mature [endoplasmic reticulum]. PAS chr3 0271 mature GLER COPI uncoating and fission Rer1p Ret2p Cop1p Sec27p Sec21p Bet1p, no gene assigned.
- PAS_chr3_0271_mature [endoplasmic reticulum] => PAS_chr3_0271_folding [endoplasmic reticulum membrane]. PAS_chr3_0271_mature_GLER3_final demand, no gene assigned.
- PAS_chr3_0271_folding [endoplasmic reticulum membrane] => LPEAT_PP_no_1_fwd_complex [cytoplasm]. LPEAT_PP_no_1_fwd_complex_formation, no gene assigned.
- PAS_chr3_0271_folding [endoplasmic reticulum membrane] => AGAT_PP_no_2_fwd_complex [cytoplasm]. AGAT_PP_no_2_fwd_complex_formation, no gene assigned.
- PAS_chr3_0271_folding [endoplasmic reticulum membrane] => LPCAT_PP_no_1_fwd_complex [cytoplasm]. LPCAT_PP_no_1_fwd_complex_formation, no gene assigned.
- 17 H2O [cytoplasm] + 17 ATP [cytoplasm] + PAS_chr3_0282_translocate_3 [cytoplasm] => 17 H+ [cytoplasm] + 17 Phosphate [cytoplasm] + 17 ADP [cytoplasm] + PAS_chr3_0282 [endoplasmic reticulum]. PAS_chr3_0282_Post_translation_PSTA_sec_BIP_NEFS_complex, no gene assigned.
- H2O [cytoplasm] + PAS_chr3_0282_translocate_3 [cytoplasm] => PAS_chr3_0282 [endoplasmic reticulum] + PAS_chr3_0282_sp [endoplasmic reticulum]. PAS_chr3_0282_Signal peptidase, no gene assigned.
- PAS_chr3_0282_sp [endoplasmic reticulum] => PAS_chr3_0282_sp [cytoplasm]. PAS_chr3_0282_export sp to cytosol, no gene assigned.
- 8 Ubiquitin_for_Transfer [cytoplasm] + PAS_chr3_0282_misf_G5 [endoplasmic reticulum] => 8 Ubiquitin [cytoplasm] + PAS_chr3_0282_misf_G6 [cytoplasm]. PAS_chr3_0282_Survaliancecplx formation of misfoled protein_Yos9p_Hrd1p_Hrd3p, no gene assigned.
- PAS_chr3_0282_COP_coated [endoplasmic reticulum] => PAS_chr3_0282_COP_coated [cytoplasm]. PAS_chr3_0282_COPII_common_ERGLA_Sec12p_Sar1p_Sec23p_Sec24p_Erv29p COPII formation, no gene assigned.
- H2O [cytoplasm] + GTP [cytoplasm] + PAS_chr3_0282_COP_coated [cytoplasm] => H+ [cytoplasm] + Phosphate [cytoplasm] + GDP [cytoplasm] + PAS_chr3_0282 [Golgi]. PAS_chr3_0282_COPII_common_ERGLA_Ypt1p_Uso1p_bug1p_Bet3p_Bet5p_Trs20p_Trs23p_Trs31p_Trs33p COPII fusion, no gene assigned.
- H2O [cytoplasm] + GTP [cytoplasm] + PAS_chr3_0282_mature [Golgi] => H+ [cytoplasm] + Phosphate [cytoplasm] + GDP [cytoplasm] + PAS_chr3_0282_folding [cell envelope]. PAS chr3 0282 mature LDSV Arf1p Sec3p Sec5p Sec6p Sec8p Sec10p Sec15p Exo70p Exo84p Sec4p Chc1p Clc1p, no gene assigned.
- PAS_chr3_0282_folding [cell envelope] => UREAt_no_3_fwd_complex [cytoplasm]. UREAt_no_3_fwd_complex_formation, no gene assigned.
- PAS_chr3_0291_translocate_2 [cytoplasm] => PAS_chr3_0291 [endoplasmic reticulum]. PAS_chr3_0291_Post_translation_PSTB_sec_Get1_Get2_complex, no gene assigned.
- 8 Ubiquitin_for_Transfer [cytoplasm] + PAS_chr3_0291_GPI_G6_misf_G5 [endoplasmic reticulum] => 8 Ubiquitin [cytoplasm] + PAS_chr3_0291_GPI_G6_misf_G6 [cytoplasm]. PAS_chr3_0291_GPI_G6_Survaliancecplx formation of misfoled protein_Yos9p_Hrd1p_Hrd3p, no gene assigned.
- PAS_chr3_0291_GPI_G6_GPI_G1_COP [endoplasmic reticulum] => PAS_chr3_0291_GPI_G6_GPI_G2_COP [cytoplasm]. PAS_chr3_0291_GPI_G6_COPII_GPI_ERGLB_Sec13p_Sec31p_Sec16p_Sed4p_Sec5p_Sec17p COPII formation, no gene assigned.
- H2O [cytoplasm] + GTP [cytoplasm] + PAS_chr3_0291_GPI_G6_GPI_G2_COP [cytoplasm] => H+ [cytoplasm] + Phosphate [cytoplasm] + GDP [cytoplasm] + PAS_chr3_0291_GPI_G6 [Golgi]. PAS_chr3_0291_GPI_G6_COPII_GPI_ERGLB_Ypt1p_Uso1p_Bet3p_Bet5p_Trs20p_Trs23p_Trs31p_Trs33p_complex COPII fusion, no gene assigned.
- PAS_chr3_0291_GPI_G6_mature [Golgi] => PAS_chr3_0291_folding [mitochondrion]. PAS chr3 0291 GPI G6 mature transportFromGolgiToOthercompartment, no gene assigned.
- PAS_chr3_0291_folding [mitochondrion] => Coq1_no_1_fwd_complex [cytoplasm]. Coq1_no_1_fwd_complex_formation, no gene assigned.
- PAS_chr3_0291_folding [mitochondrion] => HBZOPT6m_no_1_fwd_complex [cytoplasm]. HBZOPT6m_no_1_fwd_complex_formation, no gene assigned.
- PAS_chr3_0295_peptide [cytoplasm] => PAS_chr3_0295_peptide [vacuolar membrane]. Importing PAS_chr3_0295 into vm, no gene assigned.
- PAS_chr3_0295_subunit [vacuolar membrane] => PAS_chr3_0295_subunit [cytoplasm]. export PAS_chr3_0295 subunit from vm, no gene assigned.
- 8 H2O [cytoplasm] + 8 ATP [cytoplasm] + PAS_chr3_0305_translocate_3 [cytoplasm] => 8 H+ [cytoplasm] + 8 Phosphate [cytoplasm] + 8 ADP [cytoplasm] + PAS_chr3_0305 [endoplasmic reticulum]. PAS_chr3_0305_Post_translation_PSTA_sec_BIP_NEFS_complex, no gene assigned.
- H2O [cytoplasm] + PAS_chr3_0305_translocate_3 [cytoplasm] => PAS_chr3_0305 [endoplasmic reticulum] + PAS_chr3_0305_sp [endoplasmic reticulum]. PAS_chr3_0305_Signal peptidase, no gene assigned.
- PAS_chr3_0305_sp [endoplasmic reticulum] => PAS_chr3_0305_sp [cytoplasm]. PAS_chr3_0305_export sp to cytosol, no gene assigned.
- 8 Ubiquitin_for_Transfer [cytoplasm] + PAS_chr3_0305_misf_G5 [endoplasmic reticulum] => 8 Ubiquitin [cytoplasm] + PAS_chr3_0305_misf_G6 [cytoplasm]. PAS_chr3_0305_Survaliancecplx formation of misfoled protein_Yos9p_Hrd1p_Hrd3p, no gene assigned.
- PAS_chr3_0305_COP_coated [endoplasmic reticulum] => PAS_chr3_0305_COP_coated [cytoplasm]. PAS_chr3_0305_COPII_common_ERGLA_Sec12p_Sar1p_Sec23p_Sec24p_Erv29p COPII formation, no gene assigned.
- H2O [cytoplasm] + GTP [cytoplasm] + PAS_chr3_0305_COP_coated [cytoplasm] => H+ [cytoplasm] + Phosphate [cytoplasm] + GDP [cytoplasm] + PAS_chr3_0305 [Golgi]. PAS_chr3_0305_COPII_common_ERGLA_Ypt1p_Uso1p_Bet3p_Bet5p_Trs20p_Trs23p_Trs31p_Trs33p COPII fusion, no gene assigned.
- 2 H2O [cytoplasm] + 2 GTP [cytoplasm] + PAS_chr3_0305_mature [Golgi] => 2 H+ [cytoplasm] + 2 Phosphate [cytoplasm] + 2 GDP [cytoplasm] + PAS_chr3_0305_mature_COPI_G1 [cytoplasm]. PAS chr3 0305 mature GLER COPI formation Arf1p Gea2p Rer1p Erd2p Cop1p Sec26p Sec27p Sec21p Ret2p Sec28p Ret3p, no gene assigned.
- PAS_chr3_0305_mature_COPI_G1 [cytoplasm] => PAS_chr3_0305_mature [endoplasmic reticulum]. PAS chr3 0305 mature GLER COPI uncoating and fission Rer1p Ret2p Cop1p Sec27p Sec21p Bet1p, no gene assigned.
- 15 H2O [cytoplasm] + 15 ATP [cytoplasm] + PAS_chr3_0306_translocate_3 [cytoplasm] => 15 H+ [cytoplasm] + 15 Phosphate [cytoplasm] + 15 ADP [cytoplasm] + PAS_chr3_0306 [endoplasmic reticulum]. PAS_chr3_0306_Post_translation_PSTA_sec_BIP_NEFS_complex, no gene assigned.
- H2O [cytoplasm] + PAS_chr3_0306_translocate_3 [cytoplasm] => PAS_chr3_0306 [endoplasmic reticulum] + PAS_chr3_0306_sp [endoplasmic reticulum]. PAS_chr3_0306_Signal peptidase, no gene assigned.
- PAS_chr3_0306_sp [endoplasmic reticulum] => PAS_chr3_0306_sp [cytoplasm]. PAS_chr3_0306_export sp to cytosol, no gene assigned.
- 8 Ubiquitin_for_Transfer [cytoplasm] + PAS_chr3_0306_GPI_G6_misf_G5 [endoplasmic reticulum] => 8 Ubiquitin [cytoplasm] + PAS_chr3_0306_GPI_G6_misf_G6 [cytoplasm]. PAS_chr3_0306_GPI_G6_Survaliancecplx formation of misfoled protein_Yos9p_Hrd1p_Hrd3p, no gene assigned.
- PAS_chr3_0306_GPI_G6_GPI_G1_COP [endoplasmic reticulum] => PAS_chr3_0306_GPI_G6_GPI_G2_COP [cytoplasm]. PAS_chr3_0306_GPI_G6_COPII_GPI_ERGLB_Sec13p_Sec31p_Sec16p_Sed4p_Sec5p_Sec17p COPII formation, no gene assigned.
- H2O [cytoplasm] + GTP [cytoplasm] + PAS_chr3_0306_GPI_G6_GPI_G2_COP [cytoplasm] => H+ [cytoplasm] + Phosphate [cytoplasm] + GDP [cytoplasm] + PAS_chr3_0306_GPI_G6 [Golgi]. PAS_chr3_0306_GPI_G6_COPII_GPI_ERGLB_Ypt1p_Uso1p_Bet3p_Bet5p_Trs20p_Trs23p_Trs31p_Trs33p_complex COPII fusion, no gene assigned.
- H2O [cytoplasm] + GTP [cytoplasm] + PAS_chr3_0306_GPI_G6_mature [Golgi] => H+ [cytoplasm] + Phosphate [cytoplasm] + GDP [cytoplasm] + PAS_chr3_0306_GPI_G6_mature [cell envelope]. PAS chr3 0306 GPI G6 mature HDSVI Arf1p Pep12p Swa2p Chc1p Clc1p Apl4p Apl2p Apm1p Aps1p, no gene assigned.
- H2O [cytoplasm] + GTP [cytoplasm] + PAS_chr3_0306_GPI_G6_mature [cell envelope] => H+ [cytoplasm] + Phosphate [cytoplasm] + GDP [cytoplasm] + PAS_chr3_0306_folding [extracellular]. PAS chr3 0306 GPI G6 mature HDSVII Vps1p Chc1p Clc1p, no gene assigned.
- PAS_chr3_0306_folding [extracellular] => 13GS_no_1_fwd_complex [cytoplasm]. 13GS_no_1_fwd_complex_formation, no gene assigned.
- 11 H2O [cytoplasm] + 11 ATP [cytoplasm] + PAS_chr3_0317_translocate_3 [cytoplasm] => 11 H+ [cytoplasm] + 11 Phosphate [cytoplasm] + 11 ADP [cytoplasm] + PAS_chr3_0317 [endoplasmic reticulum]. PAS_chr3_0317_Post_translation_PSTA_sec_BIP_NEFS_complex, no gene assigned.
- H2O [cytoplasm] + PAS_chr3_0317_translocate_3 [cytoplasm] => PAS_chr3_0317 [endoplasmic reticulum] + PAS_chr3_0317_sp [endoplasmic reticulum]. PAS_chr3_0317_Signal peptidase, no gene assigned.
- PAS_chr3_0317_sp [endoplasmic reticulum] => PAS_chr3_0317_sp [cytoplasm]. PAS_chr3_0317_export sp to cytosol, no gene assigned.
- 8 Ubiquitin_for_Transfer [cytoplasm] + PAS_chr3_0317_OG_M1_misf_G5 [endoplasmic reticulum] => 8 Ubiquitin [cytoplasm] + PAS_chr3_0317_OG_M1_misf_G6 [cytoplasm]. PAS_chr3_0317_OG_M1_Survaliancecplx formation of misfoled protein_Yos9p_Hrd1p_Hrd3p, no gene assigned.
- PAS_chr3_0317_OG_M1_misf_G6 [cytoplasm] => 2 D-Mannose [endoplasmic reticulum] + PAS_chr3_0317_misfolding [cytoplasm]. PAS chr3 0317 OG M1 ERAD sec Dsk2p Rad23p Png1p Uba1p complex, no gene assigned.
- PAS_chr3_0317_OG_M1_COP_coated [endoplasmic reticulum] => PAS_chr3_0317_OG_M1_COP_coated [cytoplasm]. PAS_chr3_0317_OG_M1_COPII_common_ERGLA_Sec12p_Sar1p_Sec23p_Sec24p_Erv29p COPII formation, no gene assigned.
- H2O [cytoplasm] + GTP [cytoplasm] + PAS_chr3_0317_OG_M1_COP_coated [cytoplasm] => H+ [cytoplasm] + Phosphate [cytoplasm] + GDP [cytoplasm] + PAS_chr3_0317_OG_M1 [Golgi]. PAS_chr3_0317_OG_M1_COPII_common_ERGLA_Ypt1p_Uso1p_Bet3p_Bet5p_Trs20p_Trs23p_Trs31p_Trs33p COPII fusion, no gene assigned.
- 2 H2O [cytoplasm] + 2 GTP [cytoplasm] + PAS_chr3_0317_OG_M1_GOG_G1_mature [Golgi] => 2 H+ [cytoplasm] + 2 Phosphate [cytoplasm] + 2 GDP [cytoplasm] + PAS_chr3_0317_OG_M1_GOG_G1_mature_COPI_G1 [cytoplasm]. PAS chr3 0317 OG M1 GOG G1 mature GLER COPI formation Arf1p Gea2p Rer1p Erd2p Cop1p Sec26p Sec27p Sec21p Ret2p Sec28p Ret3p, no gene assigned.
- PAS_chr3_0317_OG_M1_GOG_G1_mature_COPI_G1 [cytoplasm] => PAS_chr3_0317_mature [endoplasmic reticulum]. PAS chr3 0317 OG M1 GOG G1 mature GLER COPI uncoating and fission Rer1p Ret2p Cop1p Sec27p Sec21p Bet1p, no gene assigned.
- H2O [cytoplasm] + PAS_chr3_0357_translocate_3 [cytoplasm] => PAS_chr3_0357 [endoplasmic reticulum] + PAS_chr3_0357_sp [endoplasmic reticulum]. PAS_chr3_0357 Signal peptidase, no gene assigned.
- PAS_chr3_0357_sp [endoplasmic reticulum] => PAS_chr3_0357_sp [cytoplasm]. PAS_chr3_0357_export sp to cytosol, no gene assigned.
- 8 Ubiquitin_for_Transfer [cytoplasm] + PAS_chr3_0357_M9_misf_G5 [endoplasmic reticulum] => 8 Ubiquitin [cytoplasm] + PAS_chr3_0357_M9_misf_G6 [cytoplasm]. PAS_chr3_0357_M9_Survaliancecplx formation of misfoled protein_Yos9p_Hrd1p_Hrd3p, no gene assigned.
- PAS_chr3_0357_M9_misf_G6 [cytoplasm] => 4 N-Acetyl-D-glucosamine 1-phosphate [cytoplasm] + 14 D-Mannose [endoplasmic reticulum] + PAS_chr3_0357_misfolding [cytoplasm]. PAS chr3 0357 M9 ERAD sec Dsk2p Rad23p Png1p Uba1p complex, no gene assigned.
- PAS_chr3_0357_M8_COP_coated [endoplasmic reticulum] => PAS_chr3_0357_M8_COP_coated [cytoplasm]. PAS_chr3_0357_M8_COPII_common_ERGLA_Sec12p_Sar1p_Sec23p_Sec24p_Erv29p COPII formation, no gene assigned.
- H2O [cytoplasm] + GTP [cytoplasm] + PAS_chr3_0357_M8_COP_coated [cytoplasm] => H+ [cytoplasm] + Phosphate [cytoplasm] + GDP [cytoplasm] + PAS_chr3_0357_M8 [Golgi]. PAS_chr3_0357_M8_COPII_common_ERGLA_Ypt1p_Uso1p_bug1p_Bet3p_Bet5p_Trs20p_Trs23p_Trs31p_Trs33p COPII fusion, no gene assigned.
- PAS_chr3_0357_M8_GNG_G4_mature [Golgi] => PAS_chr3_0357_folding [Golgi membrane]. PAS chr3 0357 M8 GNG G4 mature transportFromGolgiToOthercompartment, no gene assigned.
- PAS_chr3_0357_folding [Golgi membrane] => GLCCERS16d4_no_1_fwd_complex [cytoplasm]. GLCCERS16d4_no_1_fwd_complex_formation, no gene assigned.
- PAS_chr3_0357_folding [Golgi membrane] => GLCCERS16d8_no_1_fwd_complex [cytoplasm]. GLCCERS16d8_no_1_fwd_complex_formation, no gene assigned.
- PAS_chr3_0357_folding [Golgi membrane] => GLCCERS16m9_no_1_fwd_complex [cytoplasm]. GLCCERS16m9_no_1_fwd_complex_formation, no gene assigned.
- PAS_chr3_0357_folding [Golgi membrane] => GLCCERS18_no_1_fwd_complex [cytoplasm]. GLCCERS18_no_1_fwd_complex_formation, no gene assigned.
- PAS_chr3_0357_folding [Golgi membrane] => GLCCERS18d4_no_1_fwd_complex [cytoplasm]. GLCCERS18d4_no_1_fwd_complex_formation, no gene assigned.
- PAS_chr3_0357_folding [Golgi membrane] => GLCCERS18d8_no_1_fwd_complex [cytoplasm]. GLCCERS18d8_no_1_fwd_complex_formation, no gene assigned.
- PAS_chr3_0357_folding [Golgi membrane] => GLCCERS18m9_no_1_fwd_complex [cytoplasm]. GLCCERS18m9_no_1_fwd_complex_formation, no gene assigned.
- PAS_chr3_0365_peptide [cytoplasm] => PAS_chr3_0365_peptide [mitochondrion]. Importing PAS_chr3_0365 into m, no gene assigned.
- PAS_chr3_0365_subunit [mitochondrion] => PAS_chr3_0365_subunit [cytoplasm]. export PAS_chr3_0365 subunit from m, no gene assigned.
- 30 H2O [cytoplasm] + 30 ATP [cytoplasm] + PAS_chr3_0368_translocate_3 [cytoplasm] => 30 H+ [cytoplasm] + 30 Phosphate [cytoplasm] + 30 ADP [cytoplasm] + PAS_chr3_0368 [endoplasmic reticulum]. PAS_chr3_0368_Post_translation_PSTA_sec_BIP_NEFS_complex, no gene assigned.
- H2O [cytoplasm] + PAS_chr3_0368_translocate_3 [cytoplasm] => PAS_chr3_0368 [endoplasmic reticulum] + PAS_chr3_0368_sp [endoplasmic reticulum]. PAS_chr3_0368_Signal peptidase, no gene assigned.
- PAS_chr3_0368_sp [endoplasmic reticulum] => PAS_chr3_0368_sp [cytoplasm]. PAS_chr3_0368_export sp to cytosol, no gene assigned.
- 8 Ubiquitin_for_Transfer [cytoplasm] + PAS_chr3_0368_OG_M1_M9_misf_G5 [endoplasmic reticulum] => 8 Ubiquitin [cytoplasm] + PAS_chr3_0368_OG_M1_M9_misf_G6 [cytoplasm]. PAS chr3 0368 OG M1 M9 ERADM sec Sbh1p Sss1p Ssh1p Cdc48p Ubx2p Ufd1p Npl4p complex, no gene assigned.
- PAS_chr3_0368_OG_M1_M9_misf_G6 [cytoplasm] => 4 N-Acetyl-D-glucosamine 1-phosphate [cytoplasm] + 15 D-Mannose [endoplasmic reticulum] + PAS_chr3_0368_misfolding [cytoplasm]. PAS chr3 0368 OG M1 M9 ERAD sec Dsk2p Rad23p Png1p Uba1p complex, no gene assigned.
- PAS_chr3_0368_OG_M1_M8_COP_coated [endoplasmic reticulum] => PAS_chr3_0368_OG_M1_M8_COP_coated [cytoplasm]. PAS_chr3_0368_OG_M1_M8_COPII_common_ERGLA_Sec12p_Sar1p_Sec23p_Sec24p_Erv29p COPII formation, no gene assigned.
- H2O [cytoplasm] + GTP [cytoplasm] + PAS_chr3_0368_OG_M1_M8_COP_coated [cytoplasm] => H+ [cytoplasm] + Phosphate [cytoplasm] + GDP [cytoplasm] + PAS_chr3_0368_OG_M1_M8 [Golgi]. PAS_chr3_0368_OG_M1_M8_COPII_common_ERGLA_Ypt1p_Uso1p_bug1p_Bet3p_Bet5p_Trs20p_Trs23p_Trs31p_Trs33p COPII fusion, no gene assigned.
- 2 H2O [cytoplasm] + 2 GTP [cytoplasm] + PAS_chr3_0368_OG_M1_M8_GNG_G4_GOG_G1_mature [Golgi] => 2 H+ [cytoplasm] + 2 Phosphate [cytoplasm] + 2 GDP [cytoplasm] + PAS_chr3_0368_OG_M1_M8_GNG_G4_GOG_G1_mature_COPI_G1 [cytoplasm]. PAS chr3 0368 OG M1 M8 GNG G4 GOG G1 mature GLER COPI formation Arf1p Gea2p Rer1p Erd2p Cop1p Sec26p Sec27p Sec21p Ret2p Sec28p Ret3p, no gene assigned.
- PAS_chr3_0368_OG_M1_M8_GNG_G4_GOG_G1_mature_COPI_G1 [cytoplasm] => PAS_chr3_0368_mature [endoplasmic reticulum]. PAS chr3 0368 OG M1 M8 GNG G4 GOG G1 mature GLER COPI uncoating and fission Rer1p Ret2p Cop1p Sec27p Sec21p Bet1p, no gene assigned.
- PAS_chr3_0368_mature [endoplasmic reticulum] => PAS_chr3_0368_folding [endoplasmic reticulum membrane]. PAS_chr3_0368_OG_M1_M8_GNG_G4_GOG_G1_mature_GLER3_final demand, no gene assigned.
- PAS_chr3_0368_folding [endoplasmic reticulum membrane] => NTP1er_no_3_fwd_complex [cytoplasm]. NTP1er_no_3_fwd_complex_formation, no gene assigned.
- 13 H2O [cytoplasm] + 13 ATP [cytoplasm] + PAS_chr3_0369_translocate_3 [cytoplasm] => 13 H+ [cytoplasm] + 13 Phosphate [cytoplasm] + 13 ADP [cytoplasm] + PAS_chr3_0369 [endoplasmic reticulum]. PAS_chr3_0369_Post_translation_PSTA_sec_BIP_NEFS_complex, no gene assigned.
- H2O [cytoplasm] + PAS_chr3_0369_translocate_3 [cytoplasm] => PAS_chr3_0369 [endoplasmic reticulum] + PAS_chr3_0369_sp [endoplasmic reticulum]. PAS_chr3_0369_Signal peptidase, no gene assigned.
- PAS_chr3_0369_sp [endoplasmic reticulum] => PAS_chr3_0369_sp [cytoplasm]. PAS_chr3_0369_export sp to cytosol, no gene assigned.
- 8 Ubiquitin_for_Transfer [cytoplasm] + PAS_chr3_0369_GPI_G6_misf_G5 [endoplasmic reticulum] => 8 Ubiquitin [cytoplasm] + PAS_chr3_0369_GPI_G6_misf_G6 [cytoplasm]. PAS chr3 0369 GPI G6 ERADM sec Sbh1p Sss1p Ssh1p Cdc48p Ubx2p Ufd1p Npl4p complex, no gene assigned.
- PAS_chr3_0369_GPI_G6_GPI_G1_COP [endoplasmic reticulum] => PAS_chr3_0369_GPI_G6_GPI_G2_COP [cytoplasm]. PAS_chr3_0369_GPI_G6_COPII_GPI_ERGLB_Sec13p_Sec31p_Sec16p_Sed4p_Sec5p_Sec17p COPII formation, no gene assigned.
- H2O [cytoplasm] + GTP [cytoplasm] + PAS_chr3_0369_GPI_G6_GPI_G2_COP [cytoplasm] => H+ [cytoplasm] + Phosphate [cytoplasm] + GDP [cytoplasm] + PAS_chr3_0369_GPI_G6 [Golgi]. PAS_chr3_0369_GPI_G6_COPII_GPI_ERGLB_Ypt1p_Uso1p_Bet3p_Bet5p_Trs20p_Trs23p_Trs31p_Trs33p_complex COPII fusion, no gene assigned.
- 2 H2O [cytoplasm] + 2 GTP [cytoplasm] + PAS_chr3_0369_GPI_G6_mature [Golgi] => 2 H+ [cytoplasm] + 2 Phosphate [cytoplasm] + 2 GDP [cytoplasm] + PAS_chr3_0369_GPI_G6_mature_COPI_G1 [cytoplasm]. PAS chr3 0369 GPI G6 mature GLER COPI formation Arf1p Gea2p Rer1p Erd2p Cop1p Sec26p Sec27p Sec21p Ret2p Sec28p Ret3p, no gene assigned.
- PAS_chr3_0369_GPI_G6_mature_COPI_G1 [cytoplasm] => PAS_chr3_0369_mature [endoplasmic reticulum]. PAS chr3 0369 GPI G6 mature GLER COPI uncoating and fission Rer1p Ret2p Cop1p Sec27p Sec21p Bet1p, no gene assigned.
- PAS_chr3_0369_mature [endoplasmic reticulum] => PAS_chr3_0369_folding [endoplasmic reticulum membrane]. PAS_chr3_0369_GPI_G6_mature_GLER3_final demand, no gene assigned.
- PAS_chr3_0369_folding [endoplasmic reticulum membrane] => GPIAT_no_1_fwd_complex [cytoplasm]. GPIAT_no_1_fwd_complex_formation, no gene assigned.
- PAS_chr3_0369_folding [endoplasmic reticulum membrane] => GPIAT_no_1_rvs_complex [cytoplasm]. GPIAT_no_1_rvs_complex_formation, no gene assigned.
- 10 H2O [cytoplasm] + 10 ATP [cytoplasm] + PAS_chr3_0371_translocate_3 [cytoplasm] => 10 H+ [cytoplasm] + 10 Phosphate [cytoplasm] + 10 ADP [cytoplasm] + PAS_chr3_0371 [endoplasmic reticulum]. PAS_chr3_0371_Post_translation_PSTA_sec_BIP_NEFS_complex, no gene assigned.
- H2O [cytoplasm] + PAS_chr3_0371_translocate_3 [cytoplasm] => PAS_chr3_0371 [endoplasmic reticulum] + PAS_chr3_0371_sp [endoplasmic reticulum]. PAS_chr3_0371_Signal peptidase, no gene assigned.
- PAS_chr3_0371_sp [endoplasmic reticulum] => PAS_chr3_0371_sp [cytoplasm]. PAS_chr3_0371_export sp to cytosol, no gene assigned.
- 8 Ubiquitin_for_Transfer [cytoplasm] + PAS_chr3_0371_M9_misf_G5 [endoplasmic reticulum] => 8 Ubiquitin [cytoplasm] + PAS_chr3_0371_M9_misf_G6 [cytoplasm]. PAS_chr3_0371_M9_Survaliancecplx formation of misfoled protein_Yos9p_Hrd1p_Hrd3p, no gene assigned.
- PAS_chr3_0371_M9_misf_G6 [cytoplasm] => 2 N-Acetyl-D-glucosamine 1-phosphate [cytoplasm] + 7 D-Mannose [endoplasmic reticulum] + PAS_chr3_0371_misfolding [cytoplasm]. PAS chr3 0371 M9 ERAD sec Dsk2p Rad23p Png1p Uba1p complex, no gene assigned.
- PAS_chr3_0371_M8_COP_coated [endoplasmic reticulum] => PAS_chr3_0371_M8_COP_coated [cytoplasm]. PAS_chr3_0371_M8_COPII_common_ERGLA_Sec12p_Sar1p_Sec23p_Sec24p_Erv29p COPII formation, no gene assigned.
- H2O [cytoplasm] + GTP [cytoplasm] + PAS_chr3_0371_M8_COP_coated [cytoplasm] => H+ [cytoplasm] + Phosphate [cytoplasm] + GDP [cytoplasm] + PAS_chr3_0371_M8 [Golgi]. PAS_chr3_0371_M8_COPII_common_ERGLA_Ypt1p_Uso1p_Bet3p_Bet5p_Trs20p_Trs23p_Trs31p_Trs33p COPII fusion, no gene assigned.
- 2 H2O [cytoplasm] + 2 GTP [cytoplasm] + PAS_chr3_0371_M8_GNG_G4_mature [Golgi] => 2 H+ [cytoplasm] + 2 Phosphate [cytoplasm] + 2 GDP [cytoplasm] + PAS_chr3_0371_M8_GNG_G4_mature_COPI_G1 [cytoplasm]. PAS chr3 0371 M8 GNG G4 mature GLER COPI formation Arf1p Gea2p Rer1p Erd2p Cop1p Sec26p Sec27p Sec21p Ret2p Sec28p Ret3p, no gene assigned.
- PAS_chr3_0371_M8_GNG_G4_mature_COPI_G1 [cytoplasm] => PAS_chr3_0371_mature [endoplasmic reticulum]. PAS chr3 0371 M8 GNG G4 mature GLER COPI uncoating and fission Rer1p Ret2p Cop1p Sec27p Sec21p Bet1p, no gene assigned.